EC_HMR (SysBioChalmers/EnzymeConstrained_humanModels): Retinol metabolism
Organism: Homo sapiens
44 reactions.
The model file names no subsystems; reactions are grouped by the subsystem or pathway that their identifiers have in BiGG, VMH, KEGG or MetaCyc, so a group may be only a fragment of its pathway.

1. HMR_6659
   9-cis-retinoate => retinoate  (cytosol)

2. HMR_8698
   H+ + NADPH + retinoate => H2O + NADP+ + retinal  (cytosol)

3. (reversible) (HMR_6672_REV)
   retinal => 13-cis-retinal  (cytosol)

4. HMR 6672 (HMR_6672)
   13-cis-retinal => retinal  (cytosol)

5. (reversible) (HMR_6690_REV)
   PE-LD pool + retinal => APE + H+ + H2O  (cytosol)

6. HMR_6690
   APE + H+ + H2O => PE-LD pool + retinal  (cytosol)

7. (reversible) (HMR_6691_REV)
   APE + H+ + retinal => A2PE-H2 + H2O  (cytosol)

8. HMR_6691
   A2PE-H2 + H2O => APE + H+ + retinal  (cytosol)

9. (reversible) (HMR_8698_REV)
   H2O + NADP+ + retinal => H+ + NADPH + retinoate  (cytosol)

10. HMR_8700
   H+ + NADPH + O2 + retinoate => 4-hydroxyretinoic acid + H2O + NADP+  (cytosol)

11. HMR_8703
   O2 + 2 retinoate => 2 4-oxo-13-cis-retinoate + 4 H+  (cytosol)

12. (reversible) (HMR_8704_REV)
   4-oxo-13-cis-retinoate + 2 H+ => 13-cis-oxo-retinoate  (cytosol)

13. HMR_8704
   13-cis-oxo-retinoate => 4-oxo-13-cis-retinoate + 2 H+  (cytosol)

14. HMR_8712
   ATP + CoA + retinoate => AMP + PPi + retinoyl-CoA  (cytosol)

15. (reversible) (HMR_6659_REV)
   retinoate => 9-cis-retinoate  (cytosol)

16. (reversible) (HMR_6663_REV)
   9-cis-retinoate => 9,13-cis-retinoate  (cytosol)

17. HMR_6663
   9,13-cis-retinoate => 9-cis-retinoate  (cytosol)

18. (reversible) (HMR_6661_REV)
   retinoate => 13-cis-retinoate  (cytosol)

19. HMR_6661
   13-cis-retinoate => retinoate  (cytosol)

20. HMR_8706
   2 13-cis-retinoate + O2 => 2 13-cis-oxo-retinoate  (cytosol)

21. (reversible) (HMR_8699_REV)
   13-cis-retinoate + H+ + NADPH => 13-cis-retinal + H2O + NADP+  (cytosol)

22. HMR_8699
   13-cis-retinal + H2O + NADP+ => 13-cis-retinoate + H+ + NADPH  (cytosol)

23. (reversible) (HMR_8702_REV)
   retinal => 9-cis-retinal  (cytosol)

24. HMR_8702
   9-cis-retinal => retinal  (cytosol)

25. HMR_6692
   A2PE-H2 + FAD => A2PE + FADH2  (cytosol)

26. HMR_6693
   A2PE + H2O => N-retinylidene-N-retinylethanolamine + phosphatidate-LD-PE pool  (cytosol)

27. HMR_6694
   N-retinylidene-N-retinylethanolamine => iso-A2E(13-cis)  (cytosol)

28. (reversible) (HMR_6694_REV)
   iso-A2E(13-cis) => N-retinylidene-N-retinylethanolamine  (cytosol)

29. HMR_6695
   N-retinylidene-N-retinylethanolamine => iso-A2E(11-cis)  (cytosol)

30. (reversible) (HMR_6695_REV)
   iso-A2E(11-cis) => N-retinylidene-N-retinylethanolamine  (cytosol)

31. HMR_6697
   N-retinylidene-N-retinylethanolamine => iso-A2E(9-cis)  (cytosol)

32. (reversible) (HMR_6697_REV)
   iso-A2E(9-cis) => N-retinylidene-N-retinylethanolamine  (cytosol)

33. HMR_6699
   N-retinylidene-N-retinylethanolamine => iso-A2E(9,13-di-cis)  (cytosol)

34. (reversible) (HMR_6699_REV)
   iso-A2E(9,13-di-cis) => N-retinylidene-N-retinylethanolamine  (cytosol)

35. (reversible) (HMR_6693_REV)
   N-retinylidene-N-retinylethanolamine + phosphatidate-LD-PE pool => A2PE + H2O  (cytosol)

36. (reversible) (HMR_6692_REV)
   A2PE + FADH2 => A2PE-H2 + FAD  (cytosol)

37. HMR_6660
   9-cis-retinoate => retinoate  (endoplasmic reticulum)

38. (reversible) (HMR_6660_REV)
   retinoate => 9-cis-retinoate  (endoplasmic reticulum)

39. (reversible) (HMR_6662_REV)
   retinoate => 13-cis-retinoate  (endoplasmic reticulum)

40. HMR_6662
   13-cis-retinoate => retinoate  (endoplasmic reticulum)

41. HMR_6673
   13-cis-retinal => retinal  (endoplasmic reticulum)

42. (reversible) (HMR_6673_REV)
   retinal => 13-cis-retinal  (endoplasmic reticulum)

43. HMR_8711
   11-cis-retinol => retinol  (cytosol)

44. (reversible) (HMR_8711_REV)
   retinol => 11-cis-retinol  (cytosol)